Gut microbiome atlas model msp_0155: Exchange and demand reactions
Organism: Parabacteroides sp. 426-9 (metagenomic species pangenome msp_0155)
136 reactions.

Boundary reactions, boundary, both ways: Cl-; Cu2+; Mg; Ca2+; H2O; H2; Fe2+; fe3; L-Alanine; L-Arginine; L-Asparagine; L-Aspartate; L-Cysteine; L-Glutamate; L-Glutamine; L-Histidine; L-Isoleucine; L-Leucine; L-Lysine; L-Methionine; L-Phenylalanine; L-Threonine; L-Tryptophan; L-Tyrosine; L-Valine; Glycine; L-Proline; Mn2+; Co2+; Folate; H+; Zn2+; L-Serine.
Boundary reactions, boundary, enters the system: Sulfate; Nitrite; Phosphate; D-Glucose; Adenosine; AMP; Deoxyadenosine; D-Ribose; Heme; HYXN; Inosine; LACT; L-Arabinose; Maltose; Niacin; Pyridoxal; Riboflavin; Sucrose; Thyminose; Uracil; Uridine; PAN; D-Fructose; D-Mannose; L-Rhamnose; beta D-Galactose; Starch; Melibiose.
Boundary reactions, boundary, leaves the system: NH3; Biomass; D-Lactate; Formate; L-Lactate; Propionate; CO2; Acetate; Succinate; H2S; Acetaldehyde; Choline; Acetoacetate; Formaldehyde; Fumarate; indol; Isovaleric acid.
Boundary reactions, boundary, closed by default: O2; Amylotriose; BIOT; Cytidine; Cytosine; D-Alanine; Deoxyguanosine; Deoxyinosine; Deoxyuridine; D-Serine; GLUM; Glycerol; GSH; Guanine; Homocysteine; L-Inositol; Ornithine; PPi; XAN; 5'-Deoxyadenosine; Calomide; Carnosine; Cbl; Citrate; Cys-Gly; Glycolaldehyde; Maltohexaose; Methanol; N-Acetyl-D-glucosamine; PM; Putrescine; Sorbitol; Spermidine; Taurine; Thiamin; Oxidized glutathione; Adenine; Nicotinamide; 4-Hydroxybenzoate; D-Glutamate; N-Acetyl-D-mannosamine; Siroheme; Selenate; Menaquinone 7; 2-Demethylmenaquinone 8; Menaquinone 8; Ubiquinone-8; ABEE; Neu5Ac; Nicotinamide ribonucleotide; 1,2-Diacyl-sn-glycerol dioctadecanoyl; Cholesterol; L-Fucose; Arabinan; Amylose; Melitose; H2O2; Sulfite.